AGORA 1.03 Bacteroides pyogenes DSM20611: Glycerophospholipid metabolism
Organism: Bacteroides pyogenes DSM20611
117 reactions and 18 genes.

1. 1-tetradecanoyl-sn-glycerol 3-phosphate O-acyltransferase (n-C12:0), EC 2.3.1.51
   1-acyl-sn-glycerol 3-phosphate(2-) + Dodecanoyl-ACP (n-C12:0ACP) => acyl carrier protein + 1,2-didodecanoyl-sn-glycerol 3-phosphate  (cytosol)
   Genes: g.207059.CDS.639

2. 2-methylbutanoyl-CoA[acyl-carrier-protein] transferase
   2-methylbutanoyl-CoA(4-) + acyl carrier protein <=> 2-methylbutanoyl-ACP,2-methylbutyryl-ACP + Coenzyme A  (cytosol)
   Genes: g.207059.CDS.1859

3. 14-methyl-hexa-decanoyl-ACP[acyl-carrier-protein] transferase
   14-methyl-hexa-decanoyl-ACP + Coenzyme A <=> acyl carrier protein + fa12coa,Anteiso-C17:0 CoA Anteisoheptadecanoyl-CoA  (cytosol)
   Genes: g.207059.CDS.1859

4. 12-methyl-tetra-decanoyl-ACP[acyl-carrier-protein] transferase
   12-methyl-tetra-decanoyl-ACP + Coenzyme A <=> acyl carrier protein + fa4coa,Anteiso-C15:0 CoA Anteisopentadecanoyl-CoA  (cytosol)
   Genes: g.207059.CDS.1859

5. 2-methylpropionyl-CoA[acyl-carrier-protein] transferase
   acyl carrier protein + isobutyryl-CoA(4-) <=> 2-methylpropionyl-ACP,isobutyryl-ACP + Coenzyme A  (cytosol)
   Genes: g.207059.CDS.1859

6. 14-methyl-pentadecanoyl-ACP[acyl-carrier-protein] transferase
   14-methyl-pentadecanoyl-ACP + Coenzyme A <=> acyl carrier protein + fa6coa,Iso-C16:0 CoA Isohexadecanoyl-CoA  (cytosol)
   Genes: g.207059.CDS.1859

7. 15-methyl-hexa-decanoyl-ACP[acyl-carrier-protein] transferase
   15-methyl-hexa-decanoyl-ACP + Coenzyme A <=> acyl carrier protein + fa11coa, Iso-C17:0 CoA Isoheptadecanoyl-CoA  (cytosol)
   Genes: g.207059.CDS.1859

8. 13-methyl-tetra-decanoyl-ACP[acyl-carrier-protein] transferase
   13-methyl-tetra-decanoyl-ACP + Coenzyme A <=> acyl carrier protein + fa3coa,Iso-C15:0 CoA Isopentadecanoyl-CoA  (cytosol)
   Genes: g.207059.CDS.1859

9. 12-methyl-tridecanoyl-ACP[acyl-carrier-protein] transferase
   12-methyl-tridecanoyl-ACP + Coenzyme A <=> acyl carrier protein + fa1coa,Iso-C14:0 CoA Isotetradecanoyl-CoA  (cytosol)
   Genes: g.207059.CDS.1859

10. 3-methylbutanoyl-CoA[acyl-carrier-protein] transferase
   acyl carrier protein + Isovaleryl-CoA <=> 3-methylbutanoyl-ACP,isovaleryl-ACP + Coenzyme A  (cytosol)
   Genes: g.207059.CDS.1859

11. hexadecanoyl-ACP[acyl-carrier-protein] transferase
   Coenzyme A + Palmitoyl-ACP (n-C16:0ACP) <=> acyl carrier protein + Palmitoyl-CoA (n-C16:0CoA)  (cytosol)
   Genes: g.207059.CDS.1859

12. stearyl-ACP[acyl-carrier-protein] transferase
   Coenzyme A + Octadecanoyl-ACP (n-C18:0ACP) <=> acyl carrier protein + Stearoyl-CoA (n-C18:0CoA)  (cytosol)
   Genes: g.207059.CDS.1859

13. tetradecanoyl-ACP[acyl-carrier-protein] transferase
   Coenzyme A + Myristoyl-ACP (n-C14:0ACP) <=> acyl carrier protein + Tetradecanoyl-CoA (n-C14:0CoA)  (cytosol)
   Genes: g.207059.CDS.1859

14. myristoyl-1-acylglycerol-3-phosphate O-acyltransferase
   1-tetradecanoyl-sn-glycerol 3-phosphate + Tetradecanoyl-CoA (n-C14:0CoA) => Coenzyme A + 1,2-ditetradecanoyl-sn-glycerol 3-phosphate  (cytosol)
   Genes: g.207059.CDS.639

15. CDP-diacylglycerol synthetase (n-C14:0), EC 2.7.7.41
   CTP + proton + 1,2-ditetradecanoyl-sn-glycerol 3-phosphate => CDP-1,2-ditetradecanoylglycerol + Diphosphate  (cytosol)
   Genes: g.207059.CDS.50

16. Phosphatidylglycerol synthase (n-C14:0)
   CDP-1,2-ditetradecanoylglycerol + Glycerol 3-phosphate => CMP + proton + Phosphatidylglycerophosphate (ditetradecanoyl, n-C14:0)  (cytosol)
   Genes: g.207059.CDS.463

17. phosphatidylglycerol phosphate phosphatase (n-C14:0)
   Water + Phosphatidylglycerophosphate (ditetradecanoyl, n-C14:0) => Phosphatidylglycerol (ditetradecanoyl, n-C14:0) + hydrogenphosphate  (cytosol)
   Genes: g.207059.CDS.546

18. myristoyl-cardiolipin synthase
   2 Phosphatidylglycerol (ditetradecanoyl, n-C14:0) <=> cardiolipin (tetratetradecanoyl, n-C14:0) + Glycerol  (cytosol)
   Genes: g.207059.CDS.1639 or g.207059.CDS.1872

19. palmitoyl-cardiolipin synthase
   2 Phosphatidylglycerol (dihexadecanoyl, n-C16:0) <=> cardiolipin (tetrahexadecanoyl, n-C16:0) + Glycerol  (cytosol)
   Genes: g.207059.CDS.1872 or g.207059.CDS.1639

20. stearoyl-cardiolipin synthase
   2 Phosphatidylglycerol (dioctadecanoyl, n-C18:0) <=> cardiolipin (tetraoctadecanoyl, n-C18:0) + Glycerol  (cytosol)
   Genes: g.207059.CDS.1872 or g.207059.CDS.1639

21. anteisopentadecanoyl-cardiolipin synthase
   2 Phosphatidylglycerol (12-methyl-tetradecanoyl, anteiso-C15) <=> cardiolipin (12-methyl-tetradecanoyl, anteiso-C15) + Glycerol  (cytosol)
   Genes: g.207059.CDS.1639 or g.207059.CDS.1872

22. anteisoheptadecanoyl-cardiolipin synthase
   2 Phosphatidylglycerol (14-methyl-hexadecanoyl, anteiso-C17) <=> cardiolipin (14-methyl-hexadecanoyl, anteiso-C17) + Glycerol  (cytosol)
   Genes: g.207059.CDS.1872 or g.207059.CDS.1639

23. isotetradecanoyl-cardiolipin synthase
   2 Phosphatidylglycerol (12-methyltridecanoyl, iso-C14) <=> cardiolipin (12-methyl-tridecanoyl, iso-C14) + Glycerol  (cytosol)
   Genes: g.207059.CDS.1639 or g.207059.CDS.1872

24. isopentadecanoyl-cardiolipin synthase
   2 Phosphatidylglycerol (13-methyltetradecanoyl, iso-C15) <=> cardiolipin (13-methyl-tetradecanoyl, iso-C15) + Glycerol  (cytosol)
   Genes: g.207059.CDS.1639 or g.207059.CDS.1872

25. isohexadecanoyl-cardiolipin synthase
   2 Phosphatidylglycerol (14-methylpentadecanoyl, iso-C16) <=> cardiolipin (14-methyl-pentadecanoyl, iso-C16) + Glycerol  (cytosol)
   Genes: g.207059.CDS.1639 or g.207059.CDS.1872

26. isoheptadecanoyl-cardiolipin synthase
   2 Phosphatidylglycerol (15-methyl-hexadecanoyl, iso-C17) <=> cardiolipin (15-methyl-hexadecanoyl, iso-C17) + Glycerol  (cytosol)
   Genes: g.207059.CDS.1872 or g.207059.CDS.1639

27. Glycerol Kinase, EC 2.7.1.30
   ATP + Glycerol => ADP + Glycerol 3-phosphate + proton  (cytosol)
   Genes: g.207059.CDS.2633

28. glycerol-3-phosphate acyltransferase (C14:0), EC 2.3.1.15
   Glycerol 3-phosphate + Myristoyl-ACP (n-C14:0ACP) => 1-tetradecanoyl-sn-glycerol 3-phosphate + acyl carrier protein  (cytosol)

29. 1-tetradecanoyl-sn-glycerol 3-phosphate O-acyltransferase (n-C14:0), EC 2.3.1.51
   1-tetradecanoyl-sn-glycerol 3-phosphate + Myristoyl-ACP (n-C14:0ACP) => acyl carrier protein + 1,2-ditetradecanoyl-sn-glycerol 3-phosphate  (cytosol)
   Genes: g.207059.CDS.639

30. anteisoheptadecanoyl-glycerol-3-phosphate O-acyltransferase
   fa12coa,Anteiso-C17:0 CoA Anteisoheptadecanoyl-CoA + Glycerol 3-phosphate => 1-anteisoheptadecanoyl-sn-glycerol 3-phosphate (14-methyl-hexadecanoyl, anteiso-C17) + Coenzyme A  (cytosol)
   Genes: unknown gene

31. anteisoheptadecanoyl-1-acylglycerol-3-phosphate O-acyltransferase
   1-anteisoheptadecanoyl-sn-glycerol 3-phosphate (14-methyl-hexadecanoyl, anteiso-C17) + fa12coa,Anteiso-C17:0 CoA Anteisoheptadecanoyl-CoA => Coenzyme A + 1,2-dianteisoheptadecanoyl-sn-glycerol 3-phosphate (14-methyl-hexadecanoyl, anteiso-C17)  (cytosol)
   Genes: g.207059.CDS.639

32. anteisoheptadecanoyl-phosphatidate cytidylyltransferase
   CTP + proton + 1,2-dianteisoheptadecanoyl-sn-glycerol 3-phosphate (14-methyl-hexadecanoyl, anteiso-C17) => CDP-1,2-dianteisoheptadecanoylglycerol (14-methyl-hexadecanoyl, anteiso-C17) + Diphosphate  (cytosol)
   Genes: g.207059.CDS.50

33. anteisoheptadecanoyl-CDPdiacylglycerolsn-glycerol-3-phosphate 3-phosphatidyltransferase
   CDP-1,2-dianteisoheptadecanoylglycerol (14-methyl-hexadecanoyl, anteiso-C17) + Glycerol 3-phosphate => CMP + proton + Phosphatidylglycerophosphate (14-methyl-hexadecanoyl, anteiso-C17)  (cytosol)
   Genes: g.207059.CDS.463

34. anteisoheptadecanoyl-Phosphatidylglycerophosphate phosphohydrolase
   Water + Phosphatidylglycerophosphate (14-methyl-hexadecanoyl, anteiso-C17) => Phosphatidylglycerol (14-methyl-hexadecanoyl, anteiso-C17) + hydrogenphosphate  (cytosol)
   Genes: g.207059.CDS.546

35. anteisoheptadecanoyl-CDPdiacylglycerol-serine O-phosphatidyltransferase
   CDP-1,2-dianteisoheptadecanoylglycerol (14-methyl-hexadecanoyl, anteiso-C17) + L-serine => CMP + proton + Phosphatidylserine (14-methyl-hexadecanoyl, anteiso-C17)  (cytosol)
   Genes: g.207059.CDS.2158

36. anteisoheptadecanoyl-phosphatidylserine decarboxylase
   proton + Phosphatidylserine (14-methyl-hexadecanoyl, anteiso-C17) => carbon dioxide + Phosphatidylethanolamine (14-methyl-hexadecanoyl, anteiso-C17)  (cytosol)
   Genes: g.207059.CDS.2003

37. isoheptadecanoyl-glycerol-3-phosphate O-acyltransferase
   Glycerol 3-phosphate + fa11coa, Iso-C17:0 CoA Isoheptadecanoyl-CoA => 1-isoheptadecanoyl-sn-glycerol 3-phosphate (15-methyl-hexadecanoyl, iso-C17) + Coenzyme A  (cytosol)
   Genes: unknown gene

38. isoheptadecanoyl-1-acylglycerol-3-phosphate O-acyltransferase
   1-isoheptadecanoyl-sn-glycerol 3-phosphate (15-methyl-hexadecanoyl, iso-C17) + fa11coa, Iso-C17:0 CoA Isoheptadecanoyl-CoA => Coenzyme A + 1,2-diisoheptadecanoyl-sn-glycerol 3-phosphate (15-methyl-hexadecanoyl, iso-C17)  (cytosol)
   Genes: g.207059.CDS.639

39. isoheptadecanoyl-phosphatidate cytidylyltransferase
   CTP + proton + 1,2-diisoheptadecanoyl-sn-glycerol 3-phosphate (15-methyl-hexadecanoyl, iso-C17) => CDP-1,2-diisoheptadecanoylglycerol (15-methyl-hexadecanoyl, iso-C17) + Diphosphate  (cytosol)
   Genes: g.207059.CDS.50

40. isoheptadecanoyl-CDPdiacylglycerolsn-glycerol-3-phosphate 3-phosphatidyltransferase
   CDP-1,2-diisoheptadecanoylglycerol (15-methyl-hexadecanoyl, iso-C17) + Glycerol 3-phosphate => CMP + proton + Phosphatidylglycerophosphate (15-methyl-hexadecanoyl, iso-C17)  (cytosol)
   Genes: g.207059.CDS.463

41. isoheptadecanoyl-Phosphatidylglycerophosphate phosphohydrolase
   Water + Phosphatidylglycerophosphate (15-methyl-hexadecanoyl, iso-C17) => Phosphatidylglycerol (15-methyl-hexadecanoyl, iso-C17) + hydrogenphosphate  (cytosol)
   Genes: g.207059.CDS.546

42. isoheptadecanoyl-CDPdiacylglycerol-serine O-phosphatidyltransferase
   CDP-1,2-diisoheptadecanoylglycerol (15-methyl-hexadecanoyl, iso-C17) + L-serine => CMP + proton + Phosphatidylserine (15-methyl-hexadecanoyl, iso-C17)  (cytosol)
   Genes: g.207059.CDS.2158

43. isoheptadecanoyl-phosphatidylserine decarboxylase
   proton + Phosphatidylserine (15-methyl-hexadecanoyl, iso-C17) => carbon dioxide + Phosphatidylethanolamine (15-methyl-hexadecanoyl, iso-C17)  (cytosol)
   Genes: g.207059.CDS.2003

44. Glycerol-3-Phosphate Dehydrogenase (NAD), EC 1.1.1.8, 1.1.1.94
   Glycerol 3-phosphate + Nicotinamide adenine dinucleotide <=> Dihydroxyacetone phosphate + proton + Nicotinamide adenine dinucleotide - reduced  (cytosol)
   Genes: g.207059.CDS.1823 or g.207059.CDS.1823

45. Alkaline Phosphatase, EC 3.1.3, 3.1.3.1, 3.1.3.2
   Dihydroxyacetone phosphate + Water => glycerone + hydrogenphosphate  (cytosol)
   Genes: g.207059.CDS.3111 or g.207059.CDS.2631 or g.207059.CDS.1975

46. glycerol-3-phosphate dehydrogenase (NADP), EC 1.1.1.94
   Glycerol 3-phosphate + Nicotinamide adenine dinucleotide phosphate <=> Dihydroxyacetone phosphate + proton + Nicotinamide adenine dinucleotide phosphate - reduced  (cytosol)
   Genes: g.207059.CDS.1823 or g.207059.CDS.1823

47. glycerol-3-phosphate dehydrogenase (ubiquinone-8)
   Glycerol 3-phosphate + Ubiquinone-8 => Dihydroxyacetone phosphate + Ubiquinol-8  (cytosol)
   Genes: g.207059.CDS.2618 and g.207059.CDS.2837

48. glycerol-3-phosphate dehydrogenase (menaquinone-8)
   Glycerol 3-phosphate + Menaquinone 8 => Dihydroxyacetone phosphate + Menaquinol 8  (cytosol)
   Genes: g.207059.CDS.2837 and g.207059.CDS.2618

49. glycerol-3-phosphate dehydrogenase (demethylmenaquinone-8), EC 1.1.99.5
   2-Demethylmenaquinone 8 + Glycerol 3-phosphate => 2-Demethylmenaquinol 8 + Dihydroxyacetone phosphate  (cytosol)
   Genes: g.207059.CDS.2837 and g.207059.CDS.2618

50. glycerol 3 phosphate dehydrogenase FAD irreversible
   Flavin adenine dinucleotide oxidized + Glycerol 3-phosphate => Dihydroxyacetone phosphate + Flavin adenine dinucleotide reduced  (cytosol)
   Genes: g.207059.CDS.2837 or g.207059.CDS.2618

51. Phosphatidylglycerol synthase (n-C12:0), EC 2.7.8.5
   CDP-1,2-didodecanoylglycerol + Glycerol 3-phosphate => CMP + proton + Phosphatidylglycerophosphate (didodecanoyl, n-C12:0)  (cytosol)
   Genes: g.207059.CDS.463

52. phosphatidylglycerol phosphate phosphatase (n-C14:0), EC 3.1.3.27
   Water + Phosphatidylglycerophosphate (didodecanoyl, n-C12:0) => Phosphatidylglycerol (didodecanoyl, n-C12:0) + hydrogenphosphate  (cytosol)
   Genes: g.207059.CDS.546

53. Phosphatidylglycerol synthase (n-C14:1)
   CDP-1,2-ditetradec-7-enoylglycerol + Glycerol 3-phosphate => CMP + proton + Phosphatidylglycerophosphate (ditetradec-7-enoyl, n-C14:1)  (cytosol)
   Genes: g.207059.CDS.463

54. phosphatidylglycerol phosphate phosphatase (n-C14:1)
   Water + Phosphatidylglycerophosphate (ditetradec-7-enoyl, n-C14:1) => Phosphatidylglycerol (ditetradec-7-enoyl, n-C14:1) + hydrogenphosphate  (cytosol)
   Genes: g.207059.CDS.546

55. Phosphatidylglycerol synthase (n-C16:0), EC 2.7.8.5
   CDP-1,2-dihexadecanoylglycerol + Glycerol 3-phosphate => CMP + proton + Phosphatidylglycerophosphate (dihexadecanoyl, n-C16:0)  (cytosol)
   Genes: g.207059.CDS.463

56. phosphatidylglycerol phosphate phosphatase (n-C16:0), EC 3.1.3.27
   Water + Phosphatidylglycerophosphate (dihexadecanoyl, n-C16:0) => Phosphatidylglycerol (dihexadecanoyl, n-C16:0) + hydrogenphosphate  (cytosol)
   Genes: g.207059.CDS.546

57. Phosphatidylglycerol synthase (n-C16:1), EC 2.7.8.5
   CDP-1,2-dihexadec-9-enoylglycerol + Glycerol 3-phosphate => CMP + proton + Phosphatidylglycerophosphate (dihexadec-9-enoyl, n-C16:1)  (cytosol)
   Genes: g.207059.CDS.463

58. phosphatidylglycerol phosphate phosphatase (n-C16:1), EC 3.1.3.27
   Water + Phosphatidylglycerophosphate (dihexadec-9-enoyl, n-C16:1) => Phosphatidylglycerol (dihexadec-9-enoyl, n-C16:1) + hydrogenphosphate  (cytosol)
   Genes: g.207059.CDS.546

59. Phosphatidylglycerol synthase (n-C18:0), EC 2.7.8.5
   CDP-1,2-dioctadecanoylglycerol + Glycerol 3-phosphate => CMP + proton + Phosphatidylglycerophosphate (dioctadecanoyl, n-C18:0)  (cytosol)
   Genes: g.207059.CDS.463

60. phosphatidylglycerol phosphate phosphatase (n-C18:0), EC 3.1.3.27
   Water + Phosphatidylglycerophosphate (dioctadecanoyl, n-C18:0) => Phosphatidylglycerol (dioctadecanoyl, n-C18:0) + hydrogenphosphate  (cytosol)
   Genes: g.207059.CDS.546

61. Phosphatidylglycerol synthase (n-C18:1), EC 2.7.8.5
   CDP-1,2-dioctadec-11-enoylglycerol + Glycerol 3-phosphate => CMP + proton + Phosphatidylglycerophosphate (dioctadec-11-enoyl, n-C18:1)  (cytosol)
   Genes: g.207059.CDS.463

62. phosphatidylglycerol phosphate phosphatase (n-C18:1), EC 3.1.3.27
   Water + Phosphatidylglycerophosphate (dioctadec-11-enoyl, n-C18:1) => Phosphatidylglycerol (dioctadec-11-enoyl, n-C18:1) + hydrogenphosphate  (cytosol)
   Genes: g.207059.CDS.546

63. anteisopentadecanoyl-CDPdiacylglycerolsn-glycerol-3-phosphate 3-phosphatidyltransferase
   CDP-1,2-dianteisopentadecanoylglycerol (12-methyl-tetradecanoyl, anteiso-C15) + Glycerol 3-phosphate => CMP + proton + Phosphatidylglycerophosphate (12-methyl-tetradecanoyl, anteiso-C15)  (cytosol)
   Genes: g.207059.CDS.463

64. anteisopentadecanoyl-Phosphatidylglycerophosphate phosphohydrolase
   Water + Phosphatidylglycerophosphate (12-methyl-tetradecanoyl, anteiso-C15) => Phosphatidylglycerol (12-methyl-tetradecanoyl, anteiso-C15) + hydrogenphosphate  (cytosol)
   Genes: g.207059.CDS.546

65. isotetradecanoyl-CDPdiacylglycerolsn-glycerol-3-phosphate 3-phosphatidyltransferase
   CDP-1,2-diisotetradecanoylglycerol (12-methyl-tridecanoyl, iso-C14) + Glycerol 3-phosphate => CMP + proton + Phosphatidylglycerophosphate (12-methyltridecanoyl, iso-C14)  (cytosol)
   Genes: g.207059.CDS.463

66. isotetradecanoyl-Phosphatidylglycerophosphate phosphohydrolase
   Water + Phosphatidylglycerophosphate (12-methyltridecanoyl, iso-C14) => Phosphatidylglycerol (12-methyltridecanoyl, iso-C14) + hydrogenphosphate  (cytosol)
   Genes: g.207059.CDS.546

67. isopentadecanoyl-CDPdiacylglycerolsn-glycerol-3-phosphate 3-phosphatidyltransferase
   CDP-1,2-diisopentadecanoylglycerol (13-methyl-tetradecanoyl, iso-C15) + Glycerol 3-phosphate => CMP + proton + Phosphatidylglycerophosphate (13-methyltetradecanoyl, iso-C15)  (cytosol)
   Genes: g.207059.CDS.463

68. isopentadecanoyl-Phosphatidylglycerophosphate phosphohydrolase
   Water + Phosphatidylglycerophosphate (13-methyltetradecanoyl, iso-C15) => Phosphatidylglycerol (13-methyltetradecanoyl, iso-C15) + hydrogenphosphate  (cytosol)
   Genes: g.207059.CDS.546

69. isohexadecanoyl-CDPdiacylglycerolsn-glycerol-3-phosphate 3-phosphatidyltransferase
   CDP-1,2-diisohexadecanoylglycerol (14-methyl-pentadecanoyl, iso-C16) + Glycerol 3-phosphate => CMP + proton + Phosphatidylglycerophosphate (14-methylpentadecanoyl, iso-C16)  (cytosol)
   Genes: g.207059.CDS.463

70. isohexadecanoyl-Phosphatidylglycerophosphate phosphohydrolase
   Water + Phosphatidylglycerophosphate (14-methylpentadecanoyl, iso-C16) => Phosphatidylglycerol (14-methylpentadecanoyl, iso-C16) + hydrogenphosphate  (cytosol)
   Genes: g.207059.CDS.546

71. Phosphatidylserine syntase (n-C14:0)
   CDP-1,2-ditetradecanoylglycerol + L-serine => CMP + proton + phosphatidylserine (ditetradecanoyl, n-C14:0)  (cytosol)
   Genes: g.207059.CDS.2158

72. Phosphatidylserine decarboxylase (n-C14:0)
   proton + phosphatidylserine (ditetradecanoyl, n-C14:0) => carbon dioxide + phosphatidylethanolamine (ditetradecanoyl, n-C14:0)  (cytosol)
   Genes: g.207059.CDS.2003

73. stearoyl-1-acylglycerol-3-phosphate O-acyltransferase
   1-octadecanoyl-sn-glycerol 3-phosphate + Stearoyl-CoA (n-C18:0CoA) => Coenzyme A + 1,2-dioctadecanoyl-sn-glycerol 3-phosphate  (cytosol)
   Genes: g.207059.CDS.639

74. CDP-diacylglycerol synthetase (n-C18:0), EC 2.7.7.41
   CTP + proton + 1,2-dioctadecanoyl-sn-glycerol 3-phosphate => CDP-1,2-dioctadecanoylglycerol + Diphosphate  (cytosol)
   Genes: g.207059.CDS.50

75. Phosphatidylserine syntase (n-C18:0), EC 2.7.8.8
   CDP-1,2-dioctadecanoylglycerol + L-serine => CMP + proton + phosphatidylserine (dioctadecanoyl, n-C18:0)  (cytosol)
   Genes: g.207059.CDS.2158

76. Phosphatidylserine decarboxylase (n-C18:0), EC 4.1.1.65
   proton + phosphatidylserine (dioctadecanoyl, n-C18:0) => carbon dioxide + phosphatidylethanolamine (dioctadecanoyl, n-C18:0)  (cytosol)
   Genes: g.207059.CDS.2003

77. palmitoyl-1-acylglycerol-3-phosphate O-acyltransferase
   1-hexadecanoyl-sn-glycerol 3-phosphate + Palmitoyl-CoA (n-C16:0CoA) => Coenzyme A + 1,2-dihexadecanoyl-sn-glycerol 3-phosphate  (cytosol)
   Genes: g.207059.CDS.639

78. CDP-diacylglycerol synthetase (n-C16:0), EC 2.7.7.41
   CTP + proton + 1,2-dihexadecanoyl-sn-glycerol 3-phosphate => CDP-1,2-dihexadecanoylglycerol + Diphosphate  (cytosol)
   Genes: g.207059.CDS.50

79. Phosphatidylserine syntase (n-C16:0), EC 2.7.8.8
   CDP-1,2-dihexadecanoylglycerol + L-serine => CMP + proton + phosphatidylserine (dihexadecanoyl, n-C16:0)  (cytosol)
   Genes: g.207059.CDS.2158

80. Phosphatidylserine decarboxylase (n-C16:0), EC 4.1.1.65
   proton + phosphatidylserine (dihexadecanoyl, n-C16:0) => carbon dioxide + phosphatidylethanolamine (dihexadecanoyl, n-C16:0)  (cytosol)
   Genes: g.207059.CDS.2003

81. isotetradecanoyl-1-acylglycerol-3-phosphate O-acyltransferase
   1-isotetradecanoyl-sn-glycerol 3-phosphate (12-methyl-tridecanoyl, iso-C14) + fa1coa,Iso-C14:0 CoA Isotetradecanoyl-CoA => Coenzyme A + proton + 1,2-diisotetradecanoyl-sn-glycerol 3-phosphate (12-methyl-tridecanoyl, iso-C14)  (cytosol)
   Genes: g.207059.CDS.639

82. isotetradecanoyl-phosphatidate cytidylyltransferase
   CTP + proton + 1,2-diisotetradecanoyl-sn-glycerol 3-phosphate (12-methyl-tridecanoyl, iso-C14) => CDP-1,2-diisotetradecanoylglycerol (12-methyl-tridecanoyl, iso-C14) + Diphosphate  (cytosol)
   Genes: g.207059.CDS.50

83. isotetradecanoyl-CDPdiacylglycerol-serine O-phosphatidyltransferase
   CDP-1,2-diisotetradecanoylglycerol (12-methyl-tridecanoyl, iso-C14) + L-serine => CMP + proton + Phosphatidylserine (12-methyl-tridecanoyl, iso-C14)  (cytosol)
   Genes: g.207059.CDS.2158

84. isotetradecanoyl-phosphatidylserine decarboxylase
   proton + Phosphatidylserine (12-methyl-tridecanoyl, iso-C14) => carbon dioxide + Phosphatidylethanolamine (12-methyl-tridecanoyl, iso-C14)  (cytosol)
   Genes: g.207059.CDS.2003

85. isopentadecanoyl-1-acylglycerol-3-phosphate O-acyltransferase
   1-isopentadecanoyl-sn-glycerol 3-phosphate (13-methyl-tetradecanoyl, iso-C15) + fa3coa,Iso-C15:0 CoA Isopentadecanoyl-CoA => Coenzyme A + proton + 1,2-diisopentadecanoyl-sn-glycerol 3-phosphate (13-methyl-tetradecanoyl, iso-C15)  (cytosol)
   Genes: g.207059.CDS.639

86. isopentadecanoyl-phosphatidate cytidylyltransferase
   CTP + proton + 1,2-diisopentadecanoyl-sn-glycerol 3-phosphate (13-methyl-tetradecanoyl, iso-C15) => CDP-1,2-diisopentadecanoylglycerol (13-methyl-tetradecanoyl, iso-C15) + Diphosphate  (cytosol)
   Genes: g.207059.CDS.50

87. isopentadecanoyl-CDPdiacylglycerol-serine O-phosphatidyltransferase
   CDP-1,2-diisopentadecanoylglycerol (13-methyl-tetradecanoyl, iso-C15) + L-serine => CMP + proton + Phosphatidylserine (13-methyl-tetradecanoyl, iso-C15)  (cytosol)
   Genes: g.207059.CDS.2158

88. isopentadecanoyl-phosphatidylserine decarboxylase
   proton + Phosphatidylserine (13-methyl-tetradecanoyl, iso-C15) => carbon dioxide + Phosphatidylethanolamine (13-methyl-tetradecanoyl, iso-C15)  (cytosol)
   Genes: g.207059.CDS.2003

89. isohexadecanoyl-1-acylglycerol-3-phosphate O-acyltransferase
   1-isohexadecanoyl-sn-glycerol 3-phosphate (14-methyl-pentadecanoyl, iso-C16) + fa6coa,Iso-C16:0 CoA Isohexadecanoyl-CoA => Coenzyme A + proton + 1,2-diisohexadecanoyl-sn-glycerol 3-phosphate (14-methyl-pentadecanoyl, iso-C16)  (cytosol)
   Genes: g.207059.CDS.639

90. isohexadecanoyl-phosphatidate cytidylyltransferase
   CTP + proton + 1,2-diisohexadecanoyl-sn-glycerol 3-phosphate (14-methyl-pentadecanoyl, iso-C16) => CDP-1,2-diisohexadecanoylglycerol (14-methyl-pentadecanoyl, iso-C16) + Diphosphate  (cytosol)
   Genes: g.207059.CDS.50

91. isohexadecanoyl-CDPdiacylglycerol-serine O-phosphatidyltransferase
   CDP-1,2-diisohexadecanoylglycerol (14-methyl-pentadecanoyl, iso-C16) + L-serine => CMP + proton + Phosphatidylserine (14-methyl-pentadecanoyl, iso-C16)  (cytosol)
   Genes: g.207059.CDS.2158

92. isohexadecanoyl-phosphatidylserine decarboxylase
   proton + Phosphatidylserine (14-methyl-pentadecanoyl, iso-C16) => carbon dioxide + Phosphatidylethanolamine (14-methyl-pentadecanoyl, iso-C16)  (cytosol)
   Genes: g.207059.CDS.2003

93. anteisopentadecanoyl-1-acylglycerol-3-phosphate O-acyltransferase
   1-anteisopentadecanoyl-sn-glycerol 3-phosphate (12-methyl-tetradecanoyl, anteiso-C15) + fa4coa,Anteiso-C15:0 CoA Anteisopentadecanoyl-CoA => Coenzyme A + proton + 1,2-dianteisopentadecanoyl-sn-glycerol 3-phosphate (12-methyl-tetradecanoyl, anteiso-C15)  (cytosol)
   Genes: g.207059.CDS.639

94. anteisopentadecanoyl-phosphatidate cytidylyltransferase
   CTP + proton + 1,2-dianteisopentadecanoyl-sn-glycerol 3-phosphate (12-methyl-tetradecanoyl, anteiso-C15) => CDP-1,2-dianteisopentadecanoylglycerol (12-methyl-tetradecanoyl, anteiso-C15) + Diphosphate  (cytosol)
   Genes: g.207059.CDS.50

95. anteisopentadecanoyl-CDPdiacylglycerol-serine O-phosphatidyltransferase
   CDP-1,2-dianteisopentadecanoylglycerol (12-methyl-tetradecanoyl, anteiso-C15) + L-serine => CMP + proton + Phosphatidylserine (12-methyl-tetradecanoyl, anteiso-C15)  (cytosol)
   Genes: g.207059.CDS.2158

96. anteisopentadecanoyl-phosphatidylserine decarboxylase
   proton + Phosphatidylserine (12-methyl-tetradecanoyl, anteiso-C15) => carbon dioxide + Phosphatidylethanolamine (12-methyl-tetradecanoyl, anteiso-C15)  (cytosol)
   Genes: g.207059.CDS.2003

97. CDP-diacylglycerol synthetase (n-C12:0), EC 2.7.7.41
   CTP + proton + 1,2-didodecanoyl-sn-glycerol 3-phosphate => CDP-1,2-didodecanoylglycerol + Diphosphate  (cytosol)
   Genes: g.207059.CDS.50

98. Phosphatidylserine syntase (n-C12:0), EC 2.7.8.8
   CDP-1,2-didodecanoylglycerol + L-serine => CMP + proton + phosphatidylserine (didodecanoyl, n-C12:0)  (cytosol)
   Genes: g.207059.CDS.2158

99. Phosphatidylserine decarboxylase (n-C12:0), EC 4.1.1.65
   proton + phosphatidylserine (didodecanoyl, n-C12:0) => carbon dioxide + phosphatidylethanolamine (didodecanoyl, n-C12:0)  (cytosol)
   Genes: g.207059.CDS.2003

100. 1-tetradec-7-enoyl-sn-glycerol 3-phosphate O-acyltransferase (n-C14:1), EC 2.3.1.51
   1-tetradec-7-enoyl-sn-glycerol 3-phosphate + cis-tetradec-7-enoyl-[acyl-carrier protein] (n-C14:1) => acyl carrier protein + 1,2-ditetradec-7-enoyl-sn-glycerol 3-phosphate  (cytosol)
   Genes: g.207059.CDS.639

101. CDP-diacylglycerol synthetase (n-C14:1), EC 2.7.7.41
   CTP + proton + 1,2-ditetradec-7-enoyl-sn-glycerol 3-phosphate => CDP-1,2-ditetradec-7-enoylglycerol + Diphosphate  (cytosol)
   Genes: g.207059.CDS.50

102. Phosphatidylserine syntase (n-C14:1)
   CDP-1,2-ditetradec-7-enoylglycerol + L-serine => CMP + proton + phosphatidylserine (ditetradec-7-enoyl, n-C14:1)  (cytosol)
   Genes: g.207059.CDS.2158

103. Phosphatidylserine decarboxylase (n-C14:1)
   proton + phosphatidylserine (ditetradec-7-enoyl, n-C14:1) => carbon dioxide + phosphatidylethanolamine (ditetradec-7-enoyl, n-C14:1)  (cytosol)
   Genes: g.207059.CDS.2003

104. 1-hexadecanoyl-sn-glycerol 3-phosphate O-acyltransferase (n-C16:0), EC 2.3.1.51
   1-hexadecanoyl-sn-glycerol 3-phosphate + Palmitoyl-ACP (n-C16:0ACP) => acyl carrier protein + 1,2-dihexadecanoyl-sn-glycerol 3-phosphate  (cytosol)
   Genes: g.207059.CDS.639

105. 1-hexadec-7-enoyl-sn-glycerol 3-phosphate O-acyltransferase (n-C16:1), EC 2.3.1.51
   1-hexadec-9-enoyl-sn-glycerol 3-phosphate + cis-hexadec-9-enoyl-[acyl-carrier protein] (n-C16:1) => acyl carrier protein + 1,2-dihexadec-9-enoyl-sn-glycerol 3-phosphate  (cytosol)
   Genes: g.207059.CDS.639

106. CDP-diacylglycerol synthetase (n-C16:1), EC 2.7.7.41
   CTP + proton + 1,2-dihexadec-9-enoyl-sn-glycerol 3-phosphate => CDP-1,2-dihexadec-9-enoylglycerol + Diphosphate  (cytosol)
   Genes: g.207059.CDS.50

107. Phosphatidylserine syntase (n-C16:1), EC 2.7.8.8
   CDP-1,2-dihexadec-9-enoylglycerol + L-serine => CMP + proton + phosphatidylserine (dihexadec-9-enoyl, n-C16:1)  (cytosol)
   Genes: g.207059.CDS.2158

108. Phosphatidylserine decarboxylase (n-C16:1), EC 4.1.1.65
   proton + phosphatidylserine (dihexadec-9-enoyl, n-C16:1) => carbon dioxide + phosphatidylethanolamine (dihexadec-9enoyl, n-C16:1)  (cytosol)
   Genes: g.207059.CDS.2003

109. 1-octadecanoyl-sn-glycerol 3-phosphate O-acyltransferase (n-C18:0), EC 2.3.1.51
   1-octadecanoyl-sn-glycerol 3-phosphate + Octadecanoyl-ACP (n-C18:0ACP) => acyl carrier protein + 1,2-dioctadecanoyl-sn-glycerol 3-phosphate  (cytosol)
   Genes: g.207059.CDS.639

110. 1-octadec-7-enoyl-sn-glycerol 3-phosphate O-acyltransferase (n-C18:1), EC 2.3.1.51
   1-octadec-11-enoyl-sn-glycerol 3-phosphate + cis-octadec-11-enoyl-[acyl-carrier protein] (n-C18:1) => acyl carrier protein + 1,2-dioctadec-11-enoyl-sn-glycerol 3-phosphate  (cytosol)
   Genes: g.207059.CDS.639

111. CDP-diacylglycerol synthetase (n-C18:1), EC 2.7.7.41
   CTP + proton + 1,2-dioctadec-11-enoyl-sn-glycerol 3-phosphate => CDP-1,2-dioctadec-11-enoylglycerol + Diphosphate  (cytosol)
   Genes: g.207059.CDS.50

112. Phosphatidylserine syntase (n-C18:1), EC 2.7.8.8
   CDP-1,2-dioctadec-11-enoylglycerol + L-serine => CMP + proton + phosphatidylserine (dioctadec-11-enoyl, n-C18:1)  (cytosol)
   Genes: g.207059.CDS.2158

113. Phosphatidylserine decarboxylase (n-C18:1), EC 4.1.1.65
   proton + phosphatidylserine (dioctadec-11-enoyl, n-C18:1) => carbon dioxide + phosphatidylethanolamine (dioctadec-11-enoyl, n-C18:1)  (cytosol)
   Genes: g.207059.CDS.2003

114. Glycerophosphodiester Phosphodiesterase (Glycerophosphocholine), EC 3.1.4.2, 3.1.4.46
   sn-Glycero-3-phosphocholine + Water => Choline + Glycerol 3-phosphate + proton  (cytosol)
   Genes: g.207059.CDS.72

115. Glycerophosphodiester phosphodiesterase (Glycerophosphoethanolamine), EC 3.1.4.2, 3.1.4.46
   sn-Glycero-3-phosphoethanolamine + Water => Ethanolamine + Glycerol 3-phosphate + proton  (cytosol)
   Genes: g.207059.CDS.72

116. Glycerophosphodiester phosphodiesterase (Glycerophosphoglycerol), EC 3.1.4.46
   Glycerophosphoglycerol + Water => Glycerol 3-phosphate + Glycerol + proton  (cytosol)
   Genes: g.207059.CDS.72

117. Phosphoethanolamine Cytidyltransferase, EC 2.7.7.14
   CTP + O-phosphonatoethanaminium(1-) + proton => CDP-ethanolamine(1-) + Diphosphate  (cytosol)
   Genes: g.207059.CDS.1583

Genes: g.207059.CDS.1859, g.207059.CDS.639, g.207059.CDS.3111, g.207059.CDS.2631, g.207059.CDS.1975, g.207059.CDS.1639, g.207059.CDS.1872, g.207059.CDS.50, g.207059.CDS.1823, g.207059.CDS.2618, g.207059.CDS.2837, g.207059.CDS.2633, g.207059.CDS.72, g.207059.CDS.1583, g.207059.CDS.546, g.207059.CDS.463, g.207059.CDS.2003, g.207059.CDS.2158